One subsystem of bin_48 (msysbio/microbetag), a genome-scale metabolic model of an organism or community that the file does not name: 26 reactions and 30 genes.
The model file names no subsystems; reactions are grouped by the subsystem or pathway that their identifiers have in BiGG, VMH, KEGG or MetaCyc, so a group may be only a fragment of its pathway.

1. ATP:L-aspartate 4-phosphotransferase, EC 2.7.2.4
   ATP + L-Aspartate ⇌ 4-Phospho-L-aspartate + ADP  (cytosol)
   Genes: bin_48.peg.3680 or bin_48.peg.698

2. L-Aspartate-4-semialdehyde:NADP+ oxidoreductase (phosphorylating), EC 1.2.1.11
   NADPH + H+ + 4-Phospho-L-aspartate → NADP + Phosphate + L-Aspartate4-semialdehyde  (cytosol)
   Genes: bin_48.peg.1870

3. L-Homoserine:NAD+ oxidoreductase, EC 1.1.1.3
   L-Homoserine + NAD ⇌ NADH + H+ + L-Aspartate4-semialdehyde  (cytosol)
   Genes: bin_48.peg.2081 or bin_48.peg.3680

4. L-Homoserine:NADP+ oxidoreductase, EC 1.1.1.3
   NADP + L-Homoserine ⇌ NADPH + H+ + L-Aspartate4-semialdehyde  (cytosol)
   Genes: bin_48.peg.2081 or bin_48.peg.3680

5. ATP:L-homoserine O-phosphotransferase, EC 2.7.1.39
   ATP + L-Homoserine → O-Phospho-L-homoserine + ADP + H+  (cytosol)
   Genes: bin_48.peg.3681

6. O-phospho-L-homoserine phosphate-lyase (adding water;L-threonine-forming), EC 4.2.3.1, 4.2.99.2
   H2O + O-Phospho-L-homoserine → Phosphate + L-Threonine  (cytosol)
   Genes: bin_48.peg.3682

7. L-threonine ammonia-lyase (2-oxobutanoate-forming), EC 4.3.1.19
   L-Threonine → 2-Oxobutyrate + NH3  (cytosol)
   Genes: bin_48.peg.3564

8. L-Threonine:NAD+ oxidoreductase, EC 1.1.1.103
   NAD + L-Threonine ⇌ L-2-Amino-acetoacetate + NADH + H+  (cytosol)
   Genes: bin_48.peg.1791

9. L-threonine acetaldehyde-lyase (glycine-forming), EC 4.1.2.5
   L-Threonine ⇌ Glycine + Acetaldehyde  (cytosol)
   Genes: bin_48.peg.2976

10. 5,10-Methylenetetrahydrofolate:glycine hydroxymethyltransferase, EC 2.1.2.1
   H2O + Glycine + 5-10-Methylenetetrahydrofolate ⇌ Tetrahydrofolate + L-Serine  (cytosol)
   Genes: bin_48.peg.1194

11. L-serine ammonia-lyase, EC 4.2.1.13, 4.3.1.17, 4.3.1.19
   L-Serine → Pyruvate + NH3  (cytosol)
   Genes: bin_48.peg.3564 or (bin_48.peg.2967 and bin_48.peg.2967)

12. L-serine hydro-lyase [adding 1-C-(indol-3-yl)glycerol 3-phosphate; L-tryptophan and glyceraldehyde-3-phosphate-forming], EC 4.2.1.20
   L-Serine + Indoleglycerol phosphate → H2O + L-Tryptophan + Glyceraldehyde3-phosphate  (cytosol)
   Genes: bin_48.peg.1876 and bin_48.peg.1877

13. L-serine hydro-lyase (adding homocysteine; L-cystathionine-forming), EC 4.2.1.22
   L-Serine + Homocysteine ⇌ (2R)-2-azaniumyl-4-{[(2R)-2-azaniumyl-2-carboxylatoethyl]sulfanyl}butanoate + H2O  (cytosol)
   Genes: bin_48.peg.2156 or bin_48.peg.2085

14. S-aminomethyldihydrolipoylprotein:(6S)-tetrahydrofolate aminomethyltransferase (ammonia-forming), EC 2.1.2.10
   Tetrahydrofolate + S-Aminomethyldihydrolipoylprotein → Dihydrolipolprotein + NH3 + 5-10-Methylenetetrahydrofolate  (cytosol)
   Genes: bin_48.peg.2107 and bin_48.peg.2108

15. glycine:oxygen oxidoreductase (deaminating), EC 1.4.3.19, 1.4.3.2, 1.4.3.3
   H2O + O2 + Glycine → Glyoxalate + NH3 + H2O2  (cytosol)
   Genes: bin_48.peg.755

16. glycine:lipoylprotein oxidoreductase (decarboxylating and acceptor-aminomethylating), EC 1.4.4.2
   Lipoylprotein + Glycine + H+ → S-Aminomethyldihydrolipoylprotein + CO2  (cytosol)
   Genes: bin_48.peg.1814

17. L-Allothreonine acetaldehyde-lyase, EC 4.1.2.48, 4.1.2.49, 4.1.2.5
   L-Allothreonine ⇌ Glycine + Acetaldehyde  (cytosol)
   Genes: bin_48.peg.2976

18. Acetyl-CoA:glycine C-acetyltransferase, EC 2.3.1.29
   Acetyl-CoA + Glycine → CoA + L-2-Amino-acetoacetate  (cytosol)
   Genes: bin_48.peg.1789

19. O-phospho-L-serine phosphohydrolase, EC 3.1.3.3
   phosphoserine + H2O → Phosphate + L-Serine  (cytosol)
   Genes: bin_48.peg.2550

20. 3-Phospho-D-glycerate:NAD+ 2-oxidoreductase, EC 1.1.1.95
   NAD + 3-Phosphoglycerate ⇌ 3-Phosphonooxypyruvate + NADH + H+  (cytosol)
   Genes: bin_48.peg.1869 or bin_48.peg.982

21. 3-Phosphoserine:2-oxoglutarate aminotransferase, EC 2.6.1.52
   2-Oxoglutarate + phosphoserine ⇌ L-Glutamate + 3-Phosphonooxypyruvate  (cytosol)
   Genes: bin_48.peg.187

22. L-cystathionine cysteine-lyase (deaminating; 2-oxobutanoate-forming), EC 4.4.1.1
   H2O + Cystathionine → NH3 + L-Cysteine + 2-Oxobutyrate  (cytosol)
   Genes: bin_48.peg.2137

23. D-serine ammonia-lyase, EC 4.3.1.18
   D-Serine → NH3 + Pyruvate  (cytosol)
   Genes: bin_48.peg.3433

24. choline dehydrogenase, EC 1.1.1.1
   NAD + Choline ⇌ NADH + H+ + Betaine aldehyde  (cytosol)
   Genes: bin_48.peg.817 or bin_48.peg.238 or bin_48.peg.354

25. p-cumic alcohol:NAD+ oxidoreductase, EC 1.2.1.8
   Betaine aldehyde + H2O + NAD → BET + NADH + 2 H+  (cytosol)
   Genes: bin_48.peg.818

26. p-Cumic alcohol:NADP+ oxidoreductase, EC 1.2.1.8
   H2O + NADP + Betaine aldehyde → NADPH + 2 H+ + BET  (cytosol)
   Genes: bin_48.peg.818

Subsystem: Glycine, serine and threonine metabolism